One subsystem of ec042 (PaulineGHG/aucomana), a genome-scale metabolic model of an organism or community that the file does not name: 3 reactions and 3 genes.

1. putative glycerol-3-phosphate cytidylyltransferase
   sn-glycerol 3-phosphate + CTP + H+ → CDP-glycerol + diphosphate  (cytosol)
   Genes: EC042_0259

2. undecaprenyl-phosphate alpha-N-acetylglucosaminyltransferase
   UDP-N-acetyl-α-D-glucosamine + di-trans,octa-cis-undecaprenyl phosphate → α-D-GlcNAc-PP-Und + UMP  (cytosol)
   Genes: EC042_4161

3. UDP-N-acetyl-D-glucosamine 2-epimerase
   UDP-N-acetyl-α-D-glucosamine ⇌ UDP-N-acetyl-α-D-mannosamine  (cytosol)
   Genes: EC042_4163

Subsystem: poly(3-O-beta-D-glucopyranosyl-N-acetylgalactosamine 1-phosphate) wall teichoic acid biosynthesis